One subsystem of Path2Models BMID000000140430, a genome-scale metabolic model of Methylomicrobium alcaliphilum (strain DSM 19304 / NCIMB 14124 / VKM B-2133 / 20Z): 1 reaction and 1 gene.
The model assigns no subsystems; reactions are grouped by the KEGG pathway of their KEGG reaction, so a group may be only a fragment of its pathway. Arrows are two-way because the pipeline did not curate directions.

reaction | equation | compartment | EC | gene rule | PMID
Cholesterol:NADP+ delta7-oxidoreductase | H(+) + NADPH + cholesta-5,7-dien-3beta-ol ⇌ cholesterol + NADP(+) | intracellular | 1.3.1.21 | MetaCyc_GJFB_1326_MONOMER | -

Subsystem: Insect hormone biosynthesis